Pathway: Streptomycin biosynthesis - Burkholderia plantarii PG1
KEGG pathway bgp00521
Organism: Burkholderia plantarii PG1 (Prokaryotes > Bacteria > Betaproteobacteria > Burkholderia)
Genes are placed on KEGG's reference pathway by orthology. The organism may not use every step.
Class: Metabolism > Biosynthesis of other secondary metabolites

Streptomycin is an aminocyclitol-aminoglycoside antibiotic produced by Streptomyces griseus. Streptomycin consists of aminocyclitol (streptidine), 6-deoxyhexose (streptose), and N-methyl-L-glucosamine moieties, which are formed by independent biosynthetic pathways. All of the moieties are derived from D-glucose. The streptidine moiety is synthesized via myo-inositol, which is then oxidized at C-1 and transaminated to give scyllo-inosamine. After phosphorylation, the compound is transamidinated by arginine. The same procedure is repeated at the C-3 position. The streptose moiety is made from D-glucose via a dTDP-glucose pathway. The exact biosynthetic route for the N-methyl-L-glucosamine moiety is unknown, though the biosynthetic gene cluster have been proposed.

dTDP-L-Rha biosynthesis, Glc-1P => dTDP-L-Rha (module M00793, complete in this genome):
1. D-Glucose 1-phosphate => dTDP-glucose. dTTP + D-Glucose 1-phosphate <=> Diphosphate + dTDP-glucose (R02328, EC 2.7.7.24). Catalysed by glucose-1-phosphate thymidylyltransferase: rmlA (BGL_1c07250), rfbA (BGL_2c19040).
2. dTDP-glucose => dTDP-4-oxo-6-deoxy-D-glucose. dTDP-glucose <=> dTDP-4-oxo-6-deoxy-D-glucose + H2O (R06513, EC 4.2.1.46). Catalysed by dTDP-glucose 4,6-dehydratase: rfbB1 (BGL_1c07240), rfbB (BGL_2c19110).
3. dTDP-4-oxo-6-deoxy-D-glucose <=> dTDP-4-dehydro-beta-L-rhamnose (R06514, EC 5.1.3.13). Catalysed by dTDP-4-dehydrorhamnose 3,5-epimerase: rmlC (BGL_1c07260), rmlC (BGL_2c19100).
4. dTDP-4-dehydro-beta-L-rhamnose => dTDP-L-rhamnose. dTDP-L-rhamnose + NADP+ <=> dTDP-4-dehydro-beta-L-rhamnose + NADPH + H+ (R02777, EC 1.1.1.133). Catalysed by dTDP-4-dehydrorhamnose reductase: rmlD (BGL_1c07270), rmlD (BGL_2c02750).

Further reactions:
- D-Glucose 1-phosphate <=> D-Glucose 6-phosphate (R08639, EC 5.4.2.2). Catalysed by phosphomannomutase / phosphoglucomutase: manB (BGL_1c07370).
- 1D-myo-Inositol 3-phosphate => myo-Inositol. 1D-myo-Inositol 3-phosphate + H2O <=> myo-Inositol + Orthophosphate (R01187, EC 3.1.3.25). Catalysed by myo-inositol-1(or 4)-monophosphatase: BGL_1c10960, impA (BGL_1c25460).
- myo-Inositol => 2,4,6/3,5-Pentahydroxycyclohexanone. myo-Inositol + NAD+ <=> 2,4,6/3,5-Pentahydroxycyclohexanone + NADH + H+ (R01183, EC 1.1.1.18). Catalysed by myo-inositol 2-dehydrogenase / D-chiro-inositol 1-dehydrogenase: idhA (BGL_1c15300), BGL_1c15310.
- D-Glucose => D-Glucose 6-phosphate. ATP + D-Glucose <=> ADP + D-Glucose 6-phosphate (R00299, EC 2.7.1.2). Catalysed by glucokinase: glk (BGL_1c08190).

Modules complete in this genome:
- dTDP-L-Rha biosynthesis, Glc-1P => dTDP-L-Rha (M00793)
